Biosynthesis of nucleotide sugars - Xenorhabdus stockiae
KEGG pathway xsk01250
Organism: Xenorhabdus stockiae (Prokaryotes > Bacteria > Enterobacteria > Xenorhabdus)
Derived from the reference map by orthology, which does not show that the pathway is active here.
Only part of this genome's gene assignments is listed here.
Class: Pathway map

[ADP-LDmanHep biosynthesis, sedoheptulose-7P => ADP-LDmanHep (module M00064, complete in this genome)]
(1) Sedoheptulose 7-phosphate <=> D-glycero-beta-D-manno-Heptose 7-phosphate (R05645, EC 5.3.1.28). Catalysed by D-sedoheptulose 7-phosphate isomerase: lpcA (AB0856_003061).
(2) D-glycero-beta-D-manno-Heptose 7-phosphate => D-glycero-beta-D-manno-Heptose 1,7-bisphosphate. ATP + D-glycero-beta-D-manno-Heptose 7-phosphate <=> ADP + D-glycero-beta-D-manno-Heptose 1,7-bisphosphate (R05646, EC 2.7.1.167). Catalysed by D-beta-D-heptose 7-phosphate kinase / D-beta-D-heptose 1-phosphate adenosyltransferase: hldE (AB0856_003509).
(3) D-glycero-beta-D-manno-Heptose 1,7-bisphosphate => D-glycero-beta-D-manno-Heptose 1-phosphate. D-glycero-beta-D-manno-Heptose 1,7-bisphosphate + H2O <=> D-glycero-beta-D-manno-Heptose 1-phosphate + Orthophosphate (R05647, EC 3.1.3.82). Catalysed by D-glycero-D-manno-heptose 1,7-bisphosphate phosphatase: gmhB (AB0856_003435).
(4) D-glycero-beta-D-manno-Heptose 1-phosphate => ADP-D-glycero-beta-D-manno-heptose. ATP + D-glycero-beta-D-manno-Heptose 1-phosphate <=> Diphosphate + ADP-D-glycero-beta-D-manno-heptose (R05644, EC 2.7.7.70). Catalysed by D-beta-D-heptose 7-phosphate kinase / D-beta-D-heptose 1-phosphate adenosyltransferase: hldE.
(5) ADP-D-glycero-beta-D-manno-heptose <=> ADP-L-glycero-beta-D-manno-heptose (R05176, EC 5.1.3.20). Catalysed by ADP-L-glycero-D-manno-heptose 6-epimerase: rfaD (AB0856_003911).

[CMP-KDO biosynthesis, ribulose-5P => CMP-KDO (module M00063, complete in this genome)]
(1) D-Ribulose 5-phosphate => D-Arabinose 5-phosphate. D-Arabinose 5-phosphate <=> D-Ribulose 5-phosphate (R01530, EC 5.3.1.13). Catalysed by arabinose-5-phosphate isomerase: kdsD (AB0856_000480).
(2) D-Arabinose 5-phosphate => 3-Deoxy-D-manno-octulosonate 8-phosphate. 3-Deoxy-D-manno-octulosonate 8-phosphate + Orthophosphate <=> Phosphoenolpyruvate + D-Arabinose 5-phosphate + H2O (R03254, EC 2.5.1.55). Catalysed by 2-dehydro-3-deoxyphosphooctonate aldolase (KDO 8-P synthase): kdsA (AB0856_001837).
(3) 3-Deoxy-D-manno-octulosonate 8-phosphate => 3-Deoxy-D-manno-octulosonate. 3-Deoxy-D-manno-octulosonate 8-phosphate + H2O <=> 3-Deoxy-D-manno-octulosonate + Orthophosphate (R03350, EC 3.1.3.45). Catalysed by 3-deoxy-D-manno-octulosonate 8-phosphate phosphatase (KDO 8-P phosphatase): kdsC (AB0856_000479).
(4) 3-Deoxy-D-manno-octulosonate => CMP-3-deoxy-D-manno-octulosonate. CTP + 3-Deoxy-D-manno-octulosonate <=> Diphosphate + CMP-3-deoxy-D-manno-octulosonate (R03351, EC 2.7.7.38). Catalysed by 3-deoxy-manno-octulosonate cytidylyltransferase (CMP-KDO synthetase): kdsB (AB0856_002696).

[UDP-MurNAc biosynthesis, Fru-6P => UDP-MurNAc (module M00995, complete in this genome)]
(1) D-Fructose 6-phosphate => D-Glucosamine 6-phosphate. L-Glutamine + D-Fructose 6-phosphate <=> L-Glutamate + D-Glucosamine 6-phosphate (R00768, EC 2.6.1.16). Catalysed by glutamine---fructose-6-phosphate transaminase (isomerizing): glmS (AB0856_000039).
(2) D-Glucosamine 6-phosphate => alpha-D-Glucosamine 1-phosphate. Reaction R02060.
(3) alpha-D-Glucosamine 1-phosphate => N-Acetyl-alpha-D-glucosamine 1-phosphate. Acetyl-CoA + alpha-D-Glucosamine 1-phosphate <=> CoA + N-Acetyl-alpha-D-glucosamine 1-phosphate (R05332, EC 2.3.1.157). Catalysed by bifunctional UDP-N-acetylglucosamine pyrophosphorylase / glucosamine-1-phosphate N-acetyltransferase: glmU (AB0856_000040).
(4) N-Acetyl-alpha-D-glucosamine 1-phosphate => UDP-N-acetyl-alpha-D-glucosamine. UTP + N-Acetyl-alpha-D-glucosamine 1-phosphate <=> Diphosphate + UDP-N-acetyl-alpha-D-glucosamine (R00416, EC 2.7.7.23). Catalysed by bifunctional UDP-N-acetylglucosamine pyrophosphorylase / glucosamine-1-phosphate N-acetyltransferase: glmU.
(5) UDP-N-acetyl-alpha-D-glucosamine => UDP-N-acetyl-3-(1-carboxyvinyl)-D-glucosamine. Phosphoenolpyruvate + UDP-N-acetyl-alpha-D-glucosamine <=> UDP-N-acetyl-3-(1-carboxyvinyl)-D-glucosamine + Orthophosphate (R00660, EC 2.5.1.7). Catalysed by UDP-N-acetylglucosamine 1-carboxyvinyltransferase: murA (AB0856_000488).
(6) UDP-N-acetyl-3-(1-carboxyvinyl)-D-glucosamine => UDP-N-acetylmuramate. Reaction R03191 or R03192.

[UDP-Glc biosynthesis, Glc => UDP-Glc (module M00549, partly present)]
(1) alpha-D-Glucose => alpha-D-Glucose 6-phosphate. Reaction R01786 or R02189.
(2) alpha-D-Glucose 6-phosphate => D-Glucose 1-phosphate. D-Glucose 1-phosphate <=> alpha-D-Glucose 6-phosphate (R00959, EC 5.4.2.2). Catalysed by phosphoglucomutase: pgm (AB0856_002881).
(3) D-Glucose 1-phosphate => UDP-glucose. UTP + D-Glucose 1-phosphate <=> Diphosphate + UDP-glucose (R00289, EC 2.7.7.9). Catalysed by UTP--glucose-1-phosphate uridylyltransferase: galU (AB0856_002211).

[GDP-DDmanHep biosynthesis, sedoheptulose-7P => GDP-DDmanHep (module M01028, partly present)]
(1) Sedoheptulose 7-phosphate <=> D-glycero-alpha-D-manno-Heptose 7-phosphate (R09769, EC 5.3.1.28). Catalysed by D-sedoheptulose 7-phosphate isomerase: lpcA.
(2) D-glycero-alpha-D-manno-Heptose 7-phosphate => D-glycero-alpha-D-manno-Heptose 1,7-bisphosphate. Reaction R09770.
(3) D-glycero-alpha-D-manno-Heptose 1,7-bisphosphate => D-glycero-alpha-D-manno-Heptose 1-phosphate. D-glycero-alpha-D-manno-Heptose 1,7-bisphosphate + H2O <=> D-glycero-alpha-D-manno-Heptose 1-phosphate + Orthophosphate (R09771, EC 3.1.3.83). Catalysed by D-glycero-D-manno-heptose 1,7-bisphosphate phosphatase: gmhB.
(4) D-glycero-alpha-D-manno-Heptose 1-phosphate => GDP-D-glycero-alpha-D-manno-heptose. Reaction R09772.

[Further reactions]
dTDP-glucose => dTDP-4-oxo-6-deoxy-D-glucose. dTDP-glucose <=> dTDP-4-oxo-6-deoxy-D-glucose + H2O (R06513, EC 4.2.1.46). Catalysed by dTDP-glucose 4,6-dehydratase: rffG (AB0856_003758).
UDP-2-acetamido-2,6-dideoxy-beta-L-talose <=> UDP-N-acetyl-beta-L-fucosamine (R10676, EC 5.1.3.28). Catalysed by UDP-N-acetyl-L-fucosamine synthase: wecB (AB0856_003899).
1,6-Anhydro-N-acetyl-beta-muramate => N-Acetylmuramic acid 6-phosphate. ATP + 1,6-Anhydro-N-acetyl-beta-muramate + H2O <=> ADP + N-Acetylmuramic acid 6-phosphate (R12755, EC 2.7.1.170). Catalysed by anhydro-N-acetylmuramic acid kinase: anmK (AB0856_002273).
alpha-D-Galactose => alpha-D-Galactose 1-phosphate. ATP + alpha-D-Galactose <=> ADP + alpha-D-Galactose 1-phosphate (R01092, EC 2.7.1.6). Catalysed by galactokinase: galK (AB0856_003202).
UDP-N-acetyl-alpha-D-glucosamine <=> UDP-N-acetyl-D-mannosamine (R00420, EC 5.1.3.14). Catalysed by UDP-N-acetylglucosamine 2-epimerase (non-hydrolysing): wecB (AB0856_003760).
UDP-glucose <=> UDP-alpha-D-galactose (R00291, EC 5.1.3.2). Catalysed by UDP-glucose 4-epimerase: galE (AB0856_003204).
UDP-L-Ara4O => UDP-L-Ara4N. UDP-L-Ara4O + L-Glutamate <=> UDP-L-Ara4N + 2-Oxoglutarate (R07659, EC 2.6.1.87). Catalysed by UDP-4-amino-4-deoxy-L-arabinose-oxoglutarate aminotransferase: arnB (AB0856_002313).
alpha-D-Glucose 6-phosphate <=> D-Fructose 6-phosphate (R13199, EC 5.3.1.9). Catalysed by glucose-6-phosphate isomerase: pgi (AB0856_000791).
D-Fructose => D-Fructose 6-phosphate. ATP + D-Fructose <=> ADP + D-Fructose 6-phosphate (R00760, EC 2.7.1.4). Catalysed by fructokinase: mak (AB0856_000694).

[Modules complete in this genome]
CMP-KDO biosynthesis, ribulose-5P => CMP-KDO (M00063)
ADP-LDmanHep biosynthesis, sedoheptulose-7P => ADP-LDmanHep (M00064)
Und-P-alpha-L-Ara4N biosynthesis, UDP-Glc => UDP-L-Ara4FN => Und-P-alpha-L-Ara4N (M00761)
UDP-Gal biosynthesis, Gal => UDP-Gal (M00554)
UDP-GlcNAc biosynthesis, prokaryotes, Fru-6P => UDP-GlcNAc (M00909)
UDP-MurNAc biosynthesis, Fru-6P => UDP-MurNAc (M00995)
UDP-ManNAcA biosynthesis, UDP-GlcNAc => UDP-ManNAcA (M01014)
dTDP-D-Fuc4NAc biosynthesis, Glc-1P => dTDP-D-Fuc4NAc (M01025)
